Fatty acid elongation in Yarrowia lipolytica CLIB122
Subsystem of blankName (JBiaggi/GECKO), a genome-scale metabolic model of Yarrowia lipolytica CLIB122. It holds 34 reactions and 13 genes.

- CoA + ATP + decanoate -> decanoyl-CoA + AMP + diphosphate in the peroxisome. fatty-acid--CoA ligase (decanoate), encoded by YALI0E16016g.
- CoA + ATP + laurate -> lauroyl-CoA + AMP + diphosphate in the peroxisome. fatty-acid--CoA ligase (dodecanoate), encoded by YALI0E16016g.
- CoA + ATP + palmitate -> palmitoyl-CoA + AMP + diphosphate in the peroxisome. fatty-acid--CoA ligase (hexadecanoate), encoded by YALI0E16016g.
- CoA + ATP + octanoate -> octanoyl-CoA + AMP + diphosphate in the peroxisome. fatty-acid--CoA ligase (octanoate), encoded by YALI0E16016g.
- CoA + ATP + myristate -> myristoyl-CoA + AMP + diphosphate in the peroxisome. fatty-acid--CoA ligase (tetradecanoate), encoded by YALI0E16016g.
- H+_p+1 + lauroyl-CoA + malonyl-CoA -> CoA + CO2 + 3-oxotetradecanoyl-CoA in the endoplasmic reticulum membrane. elongase I (3-oxotetradecanoyl-CoA), encoded by YALI0B20196g.
- H+_p+1 + 3-oxotetradecanoyl-CoA + NADPH -> NADP(+) + (S)-3-hydroxytetradecanoyl-CoA in the endoplasmic reticulum membrane. B-ketoacyl-CoA reductase ((S)-3-hydroxytetradecanoyl-CoA), encoded by YALI0A06787g.
- (S)-3-hydroxytetradecanoyl-CoA <-> H2O + trans-tetradec-2-enoyl-CoA in the endoplasmic reticulum membrane. B-hydroxyacyl-CoA dehydratase (trans-tetradec-2-enoyl-CoA), encoded by YALI0F11935g.
- H+_p+1 + NADPH + trans-tetradec-2-enoyl-CoA -> myristoyl-CoA + NADP(+) in the endoplasmic reticulum membrane. trans-2-enoyl-CoA reductase (n-C14:0CoA), encoded by YALI0A04983g.
- H+_p+1 + malonyl-CoA + myristoyl-CoA -> CoA + CO2 + 3-oxopalmitoyl-CoA in the endoplasmic reticulum membrane. elongase I (3-oxopalmitoyl-CoA), encoded by YALI0B20196g.
- H+_p+1 + 3-oxopalmitoyl-CoA + NADPH -> NADP(+) + (S)-3-hydroxypalmitoyl-CoA in the endoplasmic reticulum membrane. B-ketoacyl-CoA reductase ((S)-3-hydroxypalmitoyl-CoA), encoded by YALI0A06787g.
- (S)-3-hydroxypalmitoyl-CoA <-> H2O + trans-hexadec-2-enoyl-CoA in the endoplasmic reticulum membrane. B-hydroxyacyl-CoA dehydratase (trans-hexadec-2-enoyl-CoA), encoded by YALI0F11935g.
- H+_p+1 + NADPH + trans-hexadec-2-enoyl-CoA -> palmitoyl-CoA + NADP(+) in the endoplasmic reticulum membrane. trans-2-enoyl-CoA reductase (n-C16:0CoA), encoded by YALI0A04983g.
- H+_p+1 + malonyl-CoA + palmitoyl-CoA -> CoA + CO2 + 3-oxooctadecanoyl-CoA in the endoplasmic reticulum membrane. elongase II (3-oxooctadecanoyl-CoA), encoded by YALI0B20196g.
- H+_p+1 + 3-oxooctadecanoyl-CoA + NADPH -> NADP(+) + 3-hydroxyoctadecanoyl-CoA in the endoplasmic reticulum membrane. B-ketoacyl-CoA reductase (3-hydroxyoctadecanoyl-CoA), encoded by YALI0A06787g.
- 3-hydroxyoctadecanoyl-CoA <-> H2O + trans-octadec-2-enoyl-CoA in the endoplasmic reticulum membrane. B-hydroxyacyl-CoA dehydratase (trans-octadec-2-enoyl-CoA), encoded by YALI0F11935g.
- H+_p+1 + NADPH + trans-octadec-2-enoyl-CoA -> stearoyl-CoA + NADP(+) in the endoplasmic reticulum membrane. trans-2-enoyl-CoA reductase (n-C18:0CoA), encoded by YALI0A04983g.
- H+_p+1 + malonyl-CoA + stearoyl-CoA -> CoA + CO2 + 3-oxoicosanoyl-CoA in the endoplasmic reticulum membrane. elongase II or III (3-oxoicosanoyl-CoA), encoded by YALI0B20196g.
- H+_p+1 + 3-oxoicosanoyl-CoA + NADPH -> NADP(+) + 3-hydroxyicosanoyl-CoA in the endoplasmic reticulum membrane. B-ketoacyl-CoA reductase (3-hydroxyicosanoyl-CoA), encoded by YALI0A06787g.
- 3-hydroxyicosanoyl-CoA <-> H2O + trans-icos-2-enoyl-CoA in the endoplasmic reticulum membrane. B-hydroxyacyl-CoA dehydratase (trans-icos-2-enoyl-CoA), encoded by YALI0F11935g.
- H+_p+1 + NADPH + trans-icos-2-enoyl-CoA -> icosanoyl-CoA + NADP(+) in the endoplasmic reticulum membrane. trans-2-enoyl-CoA reductase (n-C20:0CoA), encoded by YALI0A04983g.
- H+_p+1 + malonyl-CoA + icosanoyl-CoA -> CoA + CO2 + 3-oxodocosanoyl-CoA in the endoplasmic reticulum membrane. elongase II or III (3-oxodocosanoyl-CoA), encoded by YALI0B20196g.
- H+_p+1 + 3-oxodocosanoyl-CoA + NADPH -> NADP(+) + 3-hydroxydocosanoyl-CoA in the endoplasmic reticulum membrane. B-ketoacyl-CoA reductase (3-hydroxydocosanoyl-CoA), encoded by YALI0A06787g.
- 3-hydroxydocosanoyl-CoA <-> H2O + trans-docos-2-enoyl-CoA in the endoplasmic reticulum membrane. B-hydroxyacyl-CoA dehydratase (trans-docos-2-enoyl-CoA), encoded by YALI0F11935g.
- H+_p+1 + NADPH + trans-docos-2-enoyl-CoA -> docosanoyl-CoA + NADP(+) in the endoplasmic reticulum membrane. trans-2-enoyl-CoA reductase (n-C22:0CoA), encoded by YALI0A04983g.
- H+_p+1 + malonyl-CoA + docosanoyl-CoA -> CoA + CO2 + 3-oxotetracosanoyl-CoA in the endoplasmic reticulum membrane. elongase II or III (3-oxotetracosanoyl-CoA), encoded by YALI0B20196g.
- H+_p+1 + 3-oxotetracosanoyl-CoA + NADPH -> NADP(+) + 3-hydroxytetracosanoyl-CoA in the endoplasmic reticulum membrane. B-ketoacyl-CoA reductase (3-hydroxytetracosanoyl-CoA), encoded by YALI0A06787g.
- 3-hydroxytetracosanoyl-CoA <-> H2O + trans-tetracos-2-enoyl-CoA in the endoplasmic reticulum membrane. B-hydroxyacyl-CoA dehydratase (trans-tetracos-2-enoyl-CoA), encoded by YALI0F11935g.
- H+_p+1 + NADPH + trans-tetracos-2-enoyl-CoA -> tetracosanoyl-CoA + NADP(+) in the endoplasmic reticulum membrane. trans-2-enoyl-CoA reductase (n-C24:0CoA), encoded by YALI0A04983g.
- H+_p+1 + malonyl-CoA + tetracosanoyl-CoA -> CoA + CO2 + 3-oxohexacosanoyl-CoA in the endoplasmic reticulum membrane. elongase III (3-oxohexacosanoyl-CoA), encoded by YALI0B20196g.
- H+_p+1 + 3-oxohexacosanoyl-CoA + NADPH -> NADP(+) + (S)-3-hydroxyhexacosanoyl-CoA in the endoplasmic reticulum membrane. B-ketoacyl-CoA reductase ((S)-3-hydroxyhexacosanoyl-CoA), encoded by YALI0A06787g.
- (S)-3-hydroxyhexacosanoyl-CoA <-> H2O + trans-hexacos-2-enoyl-CoA in the endoplasmic reticulum membrane. B-hydroxyacyl-CoA dehydratase (trans-hexacos-2-enoyl-CoA), encoded by YALI0F11935g.
- H+_p+1 + NADPH + trans-hexacos-2-enoyl-CoA -> NADP(+) + hexacosanoyl-CoA in the endoplasmic reticulum membrane. trans-2-enoyl-CoA reductase (n-C26:0CoA), encoded by YALI0A04983g.
- oleoyl-CoA + H+_p+1 + oxygen + NADH -> 2 H2O + NAD + linoleoyl-CoA in the endoplasmic reticulum membrane. oleoyl-CoA desaturase (n-C18:1CoA - n-C18:2CoA), ER membrane, encoded by YALI0F09603g or YALI0D25630g or YALI0E07787g or YALI0A16379g or YALI0E15818g or YALI0D02167g or YALI0A15147g or YALI0E07766g.

Genes: YALI0E16016g, YALI0B20196g, YALI0A06787g, YALI0F11935g, YALI0A04983g, YALI0F09603g, YALI0D25630g, YALI0E07787g, YALI0A16379g, YALI0E15818g, YALI0D02167g, YALI0A15147g, YALI0E07766g